One subsystem of KBase model GCF_000012245.1, a genome-scale metabolic model of Pseudomonas syringae pv. syringae B728a: 12 reactions and 7 genes.
The model file names no subsystems; reactions are grouped by the subsystem or pathway that their identifiers have in BiGG, VMH, KEGG or MetaCyc, so a group may be only a fragment of its pathway.

1. dimethyallyl diphosphate:NADP+ oxidoreductase, EC 1.17.1.2
   NADPH + H+ + 1-Hydroxy-2-methyl-2-butenyl 4-diphosphate → H2O + NADP + DMAPP  (cytosol)
   Genes: Psyr_0713

2. Dimethylallyl-diphosphate:isopentenyl-diphosphate, EC 2.5.1.1
   Isopentenyldiphosphate + DMAPP → PPi + H+ + Geranyldiphosphate  (cytosol)
   Genes: Psyr_0605

3. Geranyl-diphosphate:isopentenyl-diphosphate geranyltrans-transferase, EC 2.5.1.10
   Isopentenyldiphosphate + Geranyldiphosphate → PPi + H+ + Farnesyldiphosphate  (cytosol)
   Genes: Psyr_0605

4. Undecaprenyl diphosphate synthase, EC 2.5.1.31
   8 Isopentenyldiphosphate + Farnesyldiphosphate ⇌ 8 PPi + 8 H+ + Bactoprenyl diphosphate  (cytosol)
   Genes: Psyr_1347

5. (2E,6E)-farnesyl-diphosphate:isopentenyl-diphosphate farnesyltranstransferase (adding 3 isopentenyl units), EC 2.5.1.83
   3 Isopentenyldiphosphate + Farnesyldiphosphate → 3 PPi + 3 H+ + all-trans-Hexaprenyl diphosphate  (cytosol)

6. 1-Deoxy-D-xylulose-5-phosphate isomeroreductase, EC 1.1.1.267
   NADP + 2-C-methyl-D-erythritol4-phosphate ⇌ NADPH + H+ + 1-deoxy-D-xylulose5-phosphate  (cytosol)
   Genes: Psyr_1349

7. 1-hydroxy-2-methyl-2-(E)-butenyl 4-diphosphate reductase (dmpp), EC 1.17.1.2
   NADH + H+ + 1-Hydroxy-2-methyl-2-butenyl 4-diphosphate → H2O + NAD + DMAPP  (cytosol)
   Genes: Psyr_0713

8. isopentenyl-diphosphate:NAD+ oxidoreductase, EC 1.17.1.2
   NADH + H+ + 1-Hydroxy-2-methyl-2-butenyl 4-diphosphate → H2O + NAD + Isopentenyldiphosphate  (cytosol)
   Genes: Psyr_0713

9. CTP: 2-C-Methyl-D-erythritol 4-phosphate cytidylyltransferase, EC 2.7.7.60
   CTP + 2-C-methyl-D-erythritol4-phosphate ⇌ PPi + 4--cytidine5-diphospho-2-C-methyl-D-erythritol  (cytosol)
   Genes: Psyr_1365

10. ATP:4-(Cytidine 5'-diphospho)-2-C-methyl-D-erythritol 2-phosphotransferase, EC 2.7.1.148
   ATP + 4--cytidine5-diphospho-2-C-methyl-D-erythritol ⇌ ADP + H+ + 2-phospho-4--cytidine5-diphospho-2-C-methyl-D-erythritol  (cytosol)
   Genes: Psyr_0945

11. 2-Phospho-4-(cytidine 5'-diphospho)-2-C-methyl-D-erythritol CMP-lyase (cyclizing), EC 4.6.1.12
   2-phospho-4--cytidine5-diphospho-2-C-methyl-D-erythritol ⇌ CMP + 2-C-methyl-D-erythritol2-4-cyclodiphosphate  (cytosol)
   Genes: Psyr_1369

12. isopentenyl-diphosphate:NAD(P)+ oxidoreductase, EC 1.17.1.2
   NADPH + H+ + 1-Hydroxy-2-methyl-2-butenyl 4-diphosphate → H2O + NADP + Isopentenyldiphosphate  (cytosol)
   Genes: Psyr_0713

Subsystem: Terpenoid backbone biosynthesis